# Microbial metabolism in diverse environments - Mycobacterium canettii CIPT 140070010 (part 2 of 2)
KEGG pathway mcx01120
Organism: Mycobacterium canettii CIPT 140070010 (Prokaryotes > Bacteria > Actinomycetota > Mycobacterium)
The steps and any description are KEGG's general ones. This genome's genes are matched to them by orthology.

[Further reactions]
  D-Ribose 5-phosphate <=> 5-Phospho-alpha-D-ribose 1-diphosphate. ATP + D-Ribose 5-phosphate <=> AMP + 5-Phospho-alpha-D-ribose 1-diphosphate (R01049, EC 2.7.6.1). Catalysed by ribose-phosphate pyrophosphokinase: prsA (BN42_20841).
  L-Serine <=> O-Acetyl-L-serine. L-Serine + Acetyl-CoA <=> O-Acetyl-L-serine + CoA (R00586, EC 2.3.1.30). Catalysed by serine O-acetyltransferase: cysE (BN42_40264).
  Hydrogen sulfide + O-Acetyl-L-serine <=> Acetate + L-Cysteine. O-Acetyl-L-serine + Hydrogen sulfide <=> L-Cysteine + Acetate (R00897, EC 2.5.1.47). Catalysed by cysteine synthase: cysK (BN42_40263), BN42_90198.
  L-Serine <=> 5,10-Methylenetetrahydromethanopterin. L-Serine + 5,6,7,8-Tetrahydromethanopterin <=> 5,10-Methylenetetrahydromethanopterin + Glycine + H2O (R09099, EC 2.1.2.1). Catalysed by glycine hydroxymethyltransferase: glyA.
  2-Phospho-D-glycerate <=> 3-Phospho-D-glycerate (R01518, EC 5.4.2.11). Catalysed by 2,3-bisphosphoglycerate-dependent phosphoglycerate mutase: gpm (BN42_20216).
  alpha-D-Glucose 6-phosphate <=> beta-D-Fructose 6-phosphate (R02740, EC 5.3.1.9). Catalysed by glucose-6-phosphate isomerase: pgi.
  S-(Hydroxymethyl)glutathione <=> S-Formylglutathione. S-(Hydroxymethyl)glutathione + NAD+ <=> S-Formylglutathione + NADH + H+ (R06983, EC 1.1.1.284). Catalysed by S-(hydroxymethyl)glutathione dehydrogenase / alcohol dehydrogenase: adhB (BN42_20519).
  L-Aspartate 4-semialdehyde <=> (2S,4S)-4-Hydroxy-2,3,4,5-tetrahydrodipicolinate. L-Aspartate 4-semialdehyde + Pyruvate <=> (2S,4S)-4-Hydroxy-2,3,4,5-tetrahydrodipicolinate + H2O (R10147, EC 4.3.3.7). Catalysed by 4-hydroxy-tetrahydrodipicolinate synthase: dapA (BN42_40732).
  3-Hydroxypimeloyl-CoA <=> 3-Oxopimeloyl-CoA. 3-Hydroxypimeloyl-CoA + NAD+ <=> 3-Oxopimeloyl-CoA + NADH + H+ (R05305, EC 1.1.1.35). Catalysed by 3-hydroxyacyl-CoA dehydrogenase / enoyl-CoA hydratase / 3-hydroxybutyryl-CoA epimerase: fadB.
  3-Oxopimeloyl-CoA <=> Glutaryl-CoA. 3-Oxopimeloyl-CoA + CoA <=> Glutaryl-CoA + Acetyl-CoA (R05586, EC 2.3.1.16). Catalysed by acetyl-CoA acyltransferase: fadA, ltp.
  Xanthine <=> Urate. Xanthine + NAD+ + H2O <=> Urate + NADH + H+ (R02103, EC 1.17.1.4). Catalysed by xanthine dehydrogenase YagR molybdenum-binding subunit: CoxL_1 (BN42_21679); xanthine dehydrogenase YagS FAD-binding subunit: CoxM_1 (BN42_21680); xanthine dehydrogenase YagT iron-sulfur-binding subunit: CoxS_1 (BN42_21681).
  Urea <=> HCO3- + Ammonia. Urea + 2 H2O <=> HCO3- + 2 Ammonia (R13420, EC 3.5.1.5). Catalysed by urease subunit alpha: ureC (BN42_30113); urease subunit beta: ureB (BN42_30112); urease subunit gamma: ureA (BN42_30111).
  Ammonia <=> L-Glutamine. ATP + L-Glutamate + Ammonia <=> ADP + Orthophosphate + L-Glutamine (R00253, EC 6.3.1.2). Catalysed by glutamine synthetase: glnA (BN42_30145), glnA (BN42_40140), glnA (BN42_40142), glnA (BN42_40853).
  Acrylic acid <=> Acrylamide. Acrylic acid + Ammonia <=> Acrylamide + H2O (R05551, EC 3.5.1.4). Catalysed by amidase: amiB (BN42_21137), amiA (BN42_40296), amiC (BN42_40883), BN42_41219, amiD (BN42_50035).
  3'-Phosphoadenylyl sulfate <=> Adenylyl sulfate. 3'-Phosphoadenylyl sulfate + H2O <=> Adenylyl sulfate + Orthophosphate (R00508, EC 3.1.3.7). Catalysed by 3'(2'), 5'-bisphosphate nucleotidase: cysQ (BN42_40043); bifunctional oligoribonuclease and PAP phosphatase NrnA: BN42_40823.
  Sulfite <=> Sulfate. Sulfite + Oxygen + H2O <=> Sulfate + Hydrogen peroxide (R00533, EC 1.8.3.1). Catalysed by sulfite oxidase: BN42_30006.
  O-Succinyl-L-homoserine + Hydrogen sulfide <=> L-Homocysteine + Succinate (R01288, EC 2.5.1.48, 2.5.1.-). Catalysed by cystathionine gamma-synthase: metB (BN42_20928); O-succinylhomoserine sulfhydrylase: metZ (BN42_20117).
  Hydrogen sulfide <=> Polysulfide. n Hydrogen sulfide + n Quinone <=> Polysulfide + n Hydroquinone (R10152, EC 1.8.5.4). Catalysed by sulfide:quinone oxidoreductase: BN42_20060.
  Methanethiol <=> Dimethyl sulfide. S-Adenosyl-L-methionine + Methanethiol <=> S-Adenosyl-L-homocysteine + Dimethyl sulfide (R11546, EC 2.1.1.334). Catalysed by methanethiol S-methyltransferase: BN42_41288.
  Thiosulfate <=> Sulfite. Thiosulfate + Cyanide ion <=> Sulfite + Thiocyanate (R01931, EC 2.8.1.1). Catalysed by thiosulfate/3-mercaptopyruvate sulfurtransferase: cysA (BN42_20577), sseB (BN42_40210), cysA (BN42_41150), sseA (BN42_41341).
  D-Glucose 1-phosphate <=> UDP-glucose. UTP + D-Glucose 1-phosphate <=> Diphosphate + UDP-glucose (R00289, EC 2.7.7.9). Catalysed by UTP--glucose-1-phosphate uridylyltransferase: galU (BN42_20815).
  UDP-glucose <=> UDP-glucuronate. UDP-glucose + H2O + 2 NAD+ <=> UDP-glucuronate + 2 NADH + 2 H+ (R00286, EC 1.1.1.22). Catalysed by UDPglucose 6-dehydrogenase: rkpK (BN42_20052).
  O-Phospho-L-serine <=> L-Serine. O-Phospho-L-serine + H2O <=> L-Serine + Orthophosphate (R00582, EC 3.1.3.3). Catalysed by phosphoserine phosphatase: serB (BN42_41047).
  Ethanol <=> Acetaldehyde. Ethanol + NADP+ <=> Acetaldehyde + NADPH + H+ (R00746, EC 1.1.1.2). Catalysed by alcohol dehydrogenase (NADP+): adhC (BN42_41052).
  Ethanol <=> Acetaldehyde. Ethanol + NAD+ <=> Acetaldehyde + NADH + H+ (R00754, EC 1.1.1.1). Catalysed by alcohol dehydrogenase: adh (BN42_21461); S-(hydroxymethyl)glutathione dehydrogenase / alcohol dehydrogenase: adhB; alcohol dehydrogenase, propanol-preferring: adhA (BN42_30125).
  D-Fructose 1-phosphate <=> Glycerone phosphate. D-Fructose 1-phosphate <=> Glycerone phosphate + D-Glyceraldehyde (R02568, EC 4.1.2.13). Catalysed by fructose-bisphosphate aldolase, class II: fba.
  beta-D-Glucose <=> beta-D-Glucose 6-phosphate. ATP + beta-D-Glucose <=> ADP + beta-D-Glucose 6-phosphate (R01600, EC 2.7.1.2). Catalysed by glucokinase: BN42_20394.
  beta-D-Glucose <=> beta-D-Glucose 6-phosphate. Polyphosphate + beta-D-Glucose <=> Polyphosphate + beta-D-Glucose 6-phosphate (R02187, EC 2.7.1.63). Catalysed by polyphosphate glucokinase: ppgK (BN42_40677).
  alpha-D-Glucose <=> alpha-D-Glucose 6-phosphate. ATP + alpha-D-Glucose <=> ADP + alpha-D-Glucose 6-phosphate (R01786, EC 2.7.1.2). Catalysed by glucokinase: BN42_20394.
  alpha-D-Glucose <=> alpha-D-Glucose 6-phosphate. Polyphosphate + alpha-D-Glucose <=> Polyphosphate + alpha-D-Glucose 6-phosphate (R02189, EC 2.7.1.63). Catalysed by polyphosphate glucokinase: ppgK.
  D-Glucose 1-phosphate <=> alpha-D-Glucose 6-phosphate (R00959, EC 5.4.2.2). Catalysed by phosphoglucomutase: pgm (BN42_41082).
  Butanal <=> Butanoyl-CoA. Butanal + CoA + NAD+ <=> Butanoyl-CoA + NADH + H+ (R01172, EC 1.2.1.10). Catalysed by acetaldehyde dehydrogenase: BN42_90030.
  Benzoyl phosphate <=> Benzoate. Benzoyl phosphate + H2O <=> Benzoate + Orthophosphate (R01421, EC 3.6.1.7). Catalysed by acylphosphatase: acyP (BN42_40920).
  Cholesterol <=> Cholest-4-en-3-one. Cholesterol + Oxygen <=> Cholest-4-en-3-one + Hydrogen peroxide (R01459, EC 1.1.3.6). Catalysed by cholesterol oxidase: choD (BN42_50067).
  Cholest-4-en-3-one <=> Delta4-Dafachronic acid. Cholest-4-en-3-one + 6 Reduced ferredoxin + 6 H+ + 3 Oxygen <=> Delta4-Dafachronic acid + 6 Oxidized ferredoxin + 4 H2O (R11357, EC 1.14.15.29). Catalysed by cholest-4-en-3-one 26-monooxygenase: cyp (BN42_90040).
  Delta4-Dafachronic acid <=> (25S)-3-Oxocholest-4-en-26-oyl-CoA. ATP + Delta4-Dafachronic acid + CoA <=> AMP + Diphosphate + (25S)-3-Oxocholest-4-en-26-oyl-CoA (R10770, EC 6.2.1.42). Catalysed by 3-oxocholest-4-en-26-oate---CoA ligase: fadD (BN42_90006).
  (25S)-3-Oxocholest-4-en-26-oyl-CoA <=> 3-Oxocholest-4,24-dien-26-oyl-CoA. (25S)-3-Oxocholest-4-en-26-oyl-CoA + Acceptor <=> 3-Oxocholest-4,24-dien-26-oyl-CoA + Reduced acceptor (R13463, EC 1.3.99.-). Catalysed by 3-oxocholest-4-en-26-oyl-CoA dehydrogenase alpha subunit: fadE (BN42_50184); 3-oxocholest-4-en-26-oyl-CoA dehydrogenase beta subunit: fadE (BN42_50185).
  Cholest-4-en-3-one <=> (25R)-3-Oxocholest-4-en-26-oate. Cholest-4-en-3-one + 6 Reduced [2Fe-2S] ferredoxin + 3 Oxygen <=> (25R)-3-Oxocholest-4-en-26-oate + 6 Oxidized [2Fe-2S] ferredoxin + 4 H2O (R11361, EC 1.14.15.28). Catalysed by cholest-4-en-3-one 26-monooxygenase: cyp (BN42_90009).
  (25R)-3-Oxocholest-4-en-26-oate <=> (25R)-3-Oxocholest-4-en-26-oyl-CoA. (25R)-3-Oxocholest-4-en-26-oate + ATP + CoA <=> (25R)-3-Oxocholest-4-en-26-oyl-CoA + AMP + Diphosphate (R13461, EC 6.2.1.42). Catalysed by 3-oxocholest-4-en-26-oate---CoA ligase: fadD.
  Pyridoxamine <=> Pyridoxal. Pyridoxamine + H2O + Oxygen <=> Pyridoxal + Ammonia + Hydrogen peroxide (R01710, EC 1.4.3.5). Catalysed by pyridoxamine 5'-phosphate oxidase: pdxH (BN42_40592).
  Pyridoxine <=> Pyridoxal. Pyridoxine + Oxygen <=> Pyridoxal + Hydrogen peroxide (R01711, EC 1.4.3.5). Catalysed by pyridoxamine 5'-phosphate oxidase: pdxH.
  L-Homoserine <=> O-Phospho-L-homoserine. ATP + L-Homoserine <=> ADP + O-Phospho-L-homoserine (R01771, EC 2.7.1.39). Catalysed by homoserine kinase: thrB (BN42_21193).
  O-Phospho-L-homoserine <=> L-Threonine. O-Phospho-L-homoserine + H2O <=> L-Threonine + Orthophosphate (R01466, EC 4.2.3.1). Catalysed by threonine synthase: thrC (BN42_21191).
  L-Homoserine <=> L-Aspartate 4-semialdehyde. L-Homoserine + NAD+ <=> L-Aspartate 4-semialdehyde + NADH + H+ (R01773, EC 1.1.1.3). Catalysed by homoserine dehydrogenase: thrA (BN42_21190).
  L-Homoserine <=> L-Aspartate 4-semialdehyde. L-Homoserine + NADP+ <=> L-Aspartate 4-semialdehyde + NADPH + H+ (R01775, EC 1.1.1.3). Catalysed by homoserine dehydrogenase: thrA.
  L-Homoserine <=> O-Succinyl-L-homoserine. Succinyl-CoA + L-Homoserine <=> CoA + O-Succinyl-L-homoserine (R01777, EC 2.3.1.46). Catalysed by homoserine O-acetyltransferase/O-succinyltransferase: metX (BN42_41405).
  Androstenedione <=> Androsta-1,4-diene-3,17-dione. Androstenedione + Acceptor <=> Androsta-1,4-diene-3,17-dione + Reduced acceptor (R09884, EC 1.3.99.4). Catalysed by 3-oxosteroid 1-dehydrogenase: kstD (BN42_90032).
  Androsta-1,4-diene-3,17-dione <=> 9alpha-Hydroxyandrosta-1,4-diene-3,17-dione. Androsta-1,4-diene-3,17-dione + 2 Reduced ferredoxin + 2 H+ + Oxygen <=> 9alpha-Hydroxyandrosta-1,4-diene-3,17-dione + 2 Oxidized ferredoxin + H2O (R09860, EC 1.14.15.30). Catalysed by 3-ketosteroid 9alpha-monooxygenase subunit A: BN42_90018; 3-ketosteroid 9alpha-monooxygenase subunit B: hmp (BN42_90069).
  3-Hydroxy-9,10-secoandrosta-1,3,5(10)-triene-9,17-dione <=> 3,4-Dihydroxy-9,10-secoandrosta-1,3,5(10)-triene-9,17-dione. 3-Hydroxy-9,10-secoandrosta-1,3,5(10)-triene-9,17-dione + Reduced FMN + Oxygen <=> 3,4-Dihydroxy-9,10-secoandrosta-1,3,5(10)-triene-9,17-dione + FMN + H2O (R09819, EC 1.14.14.12). Catalysed by 3-hydroxy-9,10-secoandrosta-1,3,5(10)-triene-9,17-dione monooxygenase: hsaA (BN42_90068).
  3,4-Dihydroxy-9,10-secoandrosta-1,3,5(10)-triene-9,17-dione <=> 3-Hydroxy-5,9,17-trioxo-4,5:9,10-disecoandrosta-1(10),2-dien-4-oate. 3,4-Dihydroxy-9,10-secoandrosta-1,3,5(10)-triene-9,17-dione + Oxygen <=> 3-Hydroxy-5,9,17-trioxo-4,5:9,10-disecoandrosta-1(10),2-dien-4-oate (R04597, EC 1.13.11.25). Catalysed by 3,4-dihydroxy-9,10-secoandrosta-1,3,5(10)-triene-9,17-dione 4,5-dioxygenase: hsaC (BN42_90066).
  Links 3-Hydroxy-5,9,17-trioxo-4,5:9,10-disecoandrosta-1(10),2-dien-4-oate and 3-[(3aS,4S,7aS)-7a-Methyl-1,5-dioxo-octahydro-1H-inden-4-yl]propanoate. 3-Hydroxy-5,9,17-trioxo-4,5:9,10-disecoandrosta-1(10),2-dien-4-oate + H2O <=> 3-[(3aS,4S,7aS)-7a-Methyl-1,5-dioxo-octahydro-1H-inden-4-yl]propanoate + (2Z,4Z)-2-Hydroxyhexa-2,4-dienoate (R09883, EC 3.7.1.17). Catalysed by 4,5:9,10-diseco-3-hydroxy-5,9,17-trioxoandrosta-1(10),2-diene-4-oate hydrolase: bphD (BN42_90067).
  3-[(3aS,4S,7aS)-7a-Methyl-1,5-dioxo-octahydro-1H-inden-4-yl]propanoate <=> 3-[(3aS,4S,7aS)-7a-Methyl-1,5-dioxo-octahydro-1H-inden-4-yl]propanoyl-CoA. ATP + 3-[(3aS,4S,7aS)-7a-Methyl-1,5-dioxo-octahydro-1H-inden-4-yl]propanoate + CoA <=> AMP + Diphosphate + 3-[(3aS,4S,7aS)-7a-Methyl-1,5-dioxo-octahydro-1H-inden-4-yl]propanoyl-CoA (R10769, EC 6.2.1.41). Catalysed by HIP---CoA ligase: fadD (BN42_90058).
  N-Succinyl-LL-2,6-diaminoheptanedioate <=> LL-2,6-Diaminoheptanedioate. N-Succinyl-LL-2,6-diaminoheptanedioate + H2O <=> Succinate + LL-2,6-Diaminoheptanedioate (R02734, EC 3.5.1.18). Catalysed by succinyl-diaminopimelate desuccinylase: dapE (BN42_21067).
  LL-2,6-Diaminoheptanedioate <=> meso-2,6-Diaminoheptanedioate (R02735, EC 5.1.1.7). Catalysed by diaminopimelate epimerase: dapF (BN42_40702).
  meso-2,6-Diaminoheptanedioate <=> L-Lysine. meso-2,6-Diaminoheptanedioate <=> L-Lysine + CO2 (R00451, EC 4.1.1.20). Catalysed by diaminopimelate decarboxylase: lysA (BN42_21189).
  L-Fuculose 1-phosphate <=> (S)-Lactaldehyde + Glycerone phosphate. L-Fuculose 1-phosphate <=> Glycerone phosphate + (S)-Lactaldehyde (R02262, EC 4.1.2.17). Catalysed by L-fuculose-phosphate aldolase: fucA (BN42_20486).
  2-Carboxy-2,5-dihydro-5-oxofuran-2-acetate <=> 2-Oxo-2,3-dihydrofuran-5-acetate. 2-Carboxy-2,5-dihydro-5-oxofuran-2-acetate <=> 2-Oxo-2,3-dihydrofuran-5-acetate + CO2 (R03470, EC 4.1.1.44). Catalysed by 4-carboxymuconolactone decarboxylase: BN42_20530.
  D-Allose 6-phosphate <=> D-Allulose 6-phosphate (R09030, EC 5.3.1.6). Catalysed by ribose 5-phosphate isomerase B: rpiB.
  7-Methyl-3-oxo-6-octenoyl-CoA <=> 5-Methylhex-4-enoyl-CoA + Acetyl-CoA. 7-Methyl-3-oxo-6-octenoyl-CoA + CoA <=> 5-Methylhex-4-enoyl-CoA + Acetyl-CoA (R08091, EC 2.3.1.16). Catalysed by acetyl-CoA acyltransferase: fadA, ltp.
  (2E)-5-Methylhexa-2,4-dienoyl-CoA <=> 3-Hydroxy-5-methylhex-4-enoyl-CoA. (2E)-5-Methylhexa-2,4-dienoyl-CoA + H2O <=> 3-Hydroxy-5-methylhex-4-enoyl-CoA (R08093, EC 4.2.1.17). Catalysed by enoyl-CoA hydratase: echA; 3-hydroxyacyl-CoA dehydrogenase / enoyl-CoA hydratase / 3-hydroxybutyryl-CoA epimerase: fadB.
  3-Hydroxy-5-methylhex-4-enoyl-CoA <=> 5-Methyl-3-oxo-4-hexenoyl-CoA. 3-Hydroxy-5-methylhex-4-enoyl-CoA + NAD+ <=> 5-Methyl-3-oxo-4-hexenoyl-CoA + NADH + H+ (R08094, EC 1.1.1.35). Catalysed by 3-hydroxyacyl-CoA dehydrogenase / enoyl-CoA hydratase / 3-hydroxybutyryl-CoA epimerase: fadB.
  5-Methyl-3-oxo-4-hexenoyl-CoA <=> 3-Methylcrotonyl-CoA. 5-Methyl-3-oxo-4-hexenoyl-CoA + CoA <=> 3-Methylcrotonyl-CoA + Acetyl-CoA (R08095, EC 2.3.1.16). Catalysed by acetyl-CoA acyltransferase: fadA, ltp.
  O-Phospho-L-serine <=> 3-Phosphonooxypyruvate. O-Phospho-L-serine + 2-Oxoglutarate <=> 3-Phosphonooxypyruvate + L-Glutamate (R04173, EC 2.6.1.52). Catalysed by phosphoserine aminotransferase: serC (BN42_20668).
  2,3,4,5-Tetrahydrodipicolinate <=> (2S,4S)-4-Hydroxy-2,3,4,5-tetrahydrodipicolinate. 2,3,4,5-Tetrahydrodipicolinate + NAD+ + H2O <=> (2S,4S)-4-Hydroxy-2,3,4,5-tetrahydrodipicolinate + NADH + H+ (R04198, EC 1.17.1.8). Catalysed by 4-hydroxy-tetrahydrodipicolinate reductase: dapB (BN42_40754).
  2,3,4,5-Tetrahydrodipicolinate <=> (2S,4S)-4-Hydroxy-2,3,4,5-tetrahydrodipicolinate. 2,3,4,5-Tetrahydrodipicolinate + NADP+ + H2O <=> (2S,4S)-4-Hydroxy-2,3,4,5-tetrahydrodipicolinate + NADPH + H+ (R04199, EC 1.17.1.8). Catalysed by 4-hydroxy-tetrahydrodipicolinate reductase: dapB.
  Protoanemonin <=> cis-Acetylacrylate. Protoanemonin + H2O <=> cis-Acetylacrylate (R05510, EC 3.1.1.45). Catalysed by carboxymethylenebutenolidase: BN42_30358, BN42_40744.
  2,3,4,5-Tetrahydrodipicolinate <=> N-Succinyl-2-L-amino-6-oxoheptanedioate. Succinyl-CoA + 2,3,4,5-Tetrahydrodipicolinate + H2O <=> CoA + N-Succinyl-2-L-amino-6-oxoheptanedioate (R04365, EC 2.3.1.117). Catalysed by 2,3,4,5-tetrahydropyridine-2,6-dicarboxylate N-succinyltransferase: BN42_21066.
  N-Succinyl-LL-2,6-diaminoheptanedioate <=> N-Succinyl-2-L-amino-6-oxoheptanedioate. N-Succinyl-LL-2,6-diaminoheptanedioate + 2-Oxoglutarate <=> N-Succinyl-2-L-amino-6-oxoheptanedioate + L-Glutamate (R04475, EC 2.6.1.17). Catalysed by acetylornithine/N-succinyldiaminopimelate aminotransferase: argD (BN42_21583); N-succinyldiaminopimelate aminotransferase: BN42_20638.
  cis-4-Carboxymethylenebut-2-en-4-olide <=> 2-Maleylacetate. cis-4-Carboxymethylenebut-2-en-4-olide + H2O <=> 2-Maleylacetate (R03893, EC 3.1.1.45). Catalysed by carboxymethylenebutenolidase: BN42_30358, BN42_40744.
  1,2-Dichloroethane <=> 2-Chloroethanol. 1,2-Dichloroethane + H2O <=> 2-Chloroethanol + Hydrochloric acid (R05284, EC 3.8.1.5). Catalysed by haloalkane dehalogenase: dhmA (BN42_40214), dhaA (BN42_40560).
  Chloroacetaldehyde <=> Chloroacetic acid. Chloroacetaldehyde + NAD+ + H2O <=> Chloroacetic acid + NADH + H+ (R05286, EC 1.2.1.3). Catalysed by aldehyde dehydrogenase (NAD+): BN42_10186, BN42_10267, aldA.
  trans-1,3-Dichloropropene <=> trans-3-Chloro-2-propene-1-ol. trans-1,3-Dichloropropene + H2O <=> trans-3-Chloro-2-propene-1-ol + Hydrochloric acid (R05367, EC 3.8.1.5). Catalysed by haloalkane dehalogenase: dhmA, dhaA.
  trans-3-Chloro-2-propene-1-ol <=> trans-3-Chloroallyl aldehyde. trans-3-Chloro-2-propene-1-ol + NAD+ <=> trans-3-Chloroallyl aldehyde + NADH + H+ (R05233, EC 1.1.1.1). Catalysed by alcohol dehydrogenase: adh; S-(hydroxymethyl)glutathione dehydrogenase / alcohol dehydrogenase: adhB; alcohol dehydrogenase, propanol-preferring: adhA.
  trans-3-Chloroallyl aldehyde <=> trans-3-Chloroacrylic acid. trans-3-Chloroallyl aldehyde + H2O <=> trans-3-Chloroacrylic acid + 2 H+ (R05237, EC 1.2.1.3). Catalysed by aldehyde dehydrogenase (NAD+): BN42_10186, BN42_10267, aldA.
  cis-1,3-Dichloropropene <=> cis-3-Chloro-2-propene-1-ol. cis-1,3-Dichloropropene + H2O <=> cis-3-Chloro-2-propene-1-ol + Hydrochloric acid (R05368, EC 3.8.1.5). Catalysed by haloalkane dehalogenase: dhmA, dhaA.
  cis-3-Chloro-2-propene-1-ol <=> cis-3-Chloroallyl aldehyde. cis-3-Chloro-2-propene-1-ol + NAD+ <=> cis-3-Chloroallyl aldehyde + NADH + H+ (R05234, EC 1.1.1.1). Catalysed by alcohol dehydrogenase: adh; S-(hydroxymethyl)glutathione dehydrogenase / alcohol dehydrogenase: adhB; alcohol dehydrogenase, propanol-preferring: adhA.
  cis-3-Chloroallyl aldehyde <=> cis-3-Chloroacrylic acid. cis-3-Chloroallyl aldehyde + H2O <=> cis-3-Chloroacrylic acid + 2 H+ (R05238, EC 1.2.1.3). Catalysed by aldehyde dehydrogenase (NAD+): BN42_10186, BN42_10267, aldA.
  1,3,4,6-Tetrachloro-1,4-cyclohexadiene <=> 2,4,5-Trichloro-2,5-cyclohexadiene-1-ol. 1,3,4,6-Tetrachloro-1,4-cyclohexadiene + H2O <=> 2,4,5-Trichloro-2,5-cyclohexadiene-1-ol + Hydrochloric acid (R05369, EC 3.8.1.5). Catalysed by haloalkane dehalogenase: dhmA, dhaA.
  2,4,5-Trichloro-2,5-cyclohexadiene-1-ol <=> 2,5-Dichloro-2,5-cyclohexadiene-1,4-diol. 2,4,5-Trichloro-2,5-cyclohexadiene-1-ol + H2O <=> 2,5-Dichloro-2,5-cyclohexadiene-1,4-diol + Hydrochloric acid (R05370, EC 3.8.1.5). Catalysed by haloalkane dehalogenase: dhmA, dhaA.
  Hydroxylaminobenzene <=> 2-Aminophenol. 2-Aminophenol <=> Hydroxylaminobenzene (R05383, EC 5.4.4.1). Catalysed by (hydroxyamino)benzene mutase: hab (BN42_41093).
  Benzoylacetyl-CoA <=> Benzoyl-CoA. Benzoylacetyl-CoA + CoA <=> Benzoyl-CoA + Acetyl-CoA (R05506, EC 2.3.1.16). Catalysed by acetyl-CoA acyltransferase: fadA, ltp.
  Phenylpropanoate <=> cis-3-(Carboxy-ethyl)-3,5-cyclo-hexadiene-1,2-diol. Phenylpropanoate + Oxygen + NADH + H+ <=> cis-3-(Carboxy-ethyl)-3,5-cyclo-hexadiene-1,2-diol + NAD+ (R06782, EC 1.14.12.19). Catalysed by 3-phenylpropionate/trans-cinnamate dioxygenase ferredoxin reductase component: BN42_30134.
  cis-2-Chloro-4-carboxymethylenebut-2-en-1,4-olide <=> 2-Chloromaleylacetate. cis-2-Chloro-4-carboxymethylenebut-2-en-1,4-olide + H2O <=> 2-Chloromaleylacetate (R05511, EC 3.1.1.45). Catalysed by carboxymethylenebutenolidase: BN42_30358, BN42_40744.
  trans-4-Carboxymethylenebut-2-en-4-olide <=> 2-Maleylacetate. trans-4-Carboxymethylenebut-2-en-4-olide + H2O <=> 2-Maleylacetate (R06838, EC 3.1.1.45). Catalysed by carboxymethylenebutenolidase: BN42_30358, BN42_40744.
  (R)-Limonene <=> Limonene-1,2-epoxide. (R)-Limonene + NADH + Oxygen + H+ <=> Limonene-1,2-epoxide + NAD+ + H2O (R06398, EC 1.14.13.107). Catalysed by limonene 1,2-monooxygenase: BN42_90118.
  Limonene-1,2-epoxide <=> Limonene-1,2-diol. Limonene-1,2-epoxide + H2O <=> Limonene-1,2-diol (R05784, EC 3.3.2.8). Catalysed by limonene-1,2-epoxide hydrolase: ephG (BN42_40717).
  2,5-Dichloro-carboxymethylenebut-2-en-4-olide <=> 2,5-Dichloro-4-oxohex-2-enedioate. 2,5-Dichloro-carboxymethylenebut-2-en-4-olide + H2O <=> 2,5-Dichloro-4-oxohex-2-enedioate (R06835, EC 3.1.1.45). Catalysed by carboxymethylenebutenolidase: BN42_30358, BN42_40744.
  1-Hydroxymethylnaphthalene <=> 1-Naphthaldehyde. 1-Hydroxymethylnaphthalene + NAD+ <=> 1-Naphthaldehyde + NADH + H+ (R06917, EC 1.1.1.1). Catalysed by alcohol dehydrogenase: adh; S-(hydroxymethyl)glutathione dehydrogenase / alcohol dehydrogenase: adhB; alcohol dehydrogenase, propanol-preferring: adhA.
  (2-Naphthyl)methanol <=> 2-Naphthaldehyde. (2-Naphthyl)methanol + NAD+ <=> 2-Naphthaldehyde + NADH + H+ (R06927, EC 1.1.1.1). Catalysed by alcohol dehydrogenase: adh; S-(hydroxymethyl)glutathione dehydrogenase / alcohol dehydrogenase: adhB; alcohol dehydrogenase, propanol-preferring: adhA.
  2-Phenylacetamide <=> Phenylacetic acid. 2-Phenylacetamide + H2O <=> Phenylacetic acid + Ammonia (R02540, EC 3.5.1.4). Catalysed by amidase: amiB, amiA, amiC, BN42_41219, amiD.
  beta-1,2,3,4,5,6-Hexachlorocyclohexane <=> beta-2,3,4,5,6-Pentachlorocyclohexanol. beta-1,2,3,4,5,6-Hexachlorocyclohexane + H2O <=> beta-2,3,4,5,6-Pentachlorocyclohexanol + Hydrochloric acid (R07669, EC 3.8.1.5). Catalysed by haloalkane dehalogenase: dhmA, dhaA.
  beta-2,3,4,5,6-Pentachlorocyclohexanol <=> beta-2,3,5,6-Tetrachloro-1,4-cyclohexanediol. beta-2,3,4,5,6-Pentachlorocyclohexanol + H2O <=> beta-2,3,5,6-Tetrachloro-1,4-cyclohexanediol + Hydrochloric acid (R07670, EC 3.8.1.5). Catalysed by haloalkane dehalogenase: dhmA, dhaA.
  Thiobenzamide <=> Thiobenzamide S-oxide. Thiobenzamide + Oxygen + NADPH + H+ <=> Thiobenzamide S-oxide + NADP+ + H2O (R07836, EC 1.14.13.-). Catalysed by monooxygenase: BN42_41100, ethA (BN42_90387).
  Thiobenzamide S-oxide <=> Thiobenzamide S,S-dioxide. Thiobenzamide S-oxide + NADPH + H+ + Oxygen <=> Thiobenzamide S,S-dioxide + NADP+ + H2O (R07837, EC 1.14.13.-). Catalysed by monooxygenase: BN42_41100, ethA.
  Benzamide <=> Benzoate. Benzamide + H2O <=> Benzoate + Ammonia (R05590, EC 3.5.1.4). Catalysed by amidase: amiB, amiA, amiC, BN42_41219, amiD.
  2,4-Diamino-6-nitrotoluene <=> 4-Acetamido-2-amino-6-nitrotoluene. 2,4-Diamino-6-nitrotoluene + Acetyl-CoA <=> 4-Acetamido-2-amino-6-nitrotoluene + CoA (R08036, EC 2.3.1.5). Catalysed by arylamine N-acetyltransferase: nat (BN42_90063).
  Links (R)-(+)-Citronellal and Citronellate. (R)-(+)-Citronellal + NAD+ + H2O <=> Citronellate + NADH + H+ (R08087, EC 1.2.1.-). Catalysed by citronellol/citronellal dehydrogenase: BN42_41274.
  Links (S)-(-)-Citronellal and Citronellate. (S)-(-)-Citronellal + NAD+ + H2O <=> Citronellate + NADH + H+ (R08096, EC 1.2.1.-). Catalysed by citronellol/citronellal dehydrogenase: BN42_41274.
  5-Fluoromuconolactone <=> 2-Maleylacetate. 5-Fluoromuconolactone + H2O <=> 2-Maleylacetate + Hydrofluoric acid (R08120, EC 3.1.1.45). Catalysed by carboxymethylenebutenolidase: BN42_30358, BN42_40744.
  4-Fluoromuconolactone <=> 2-Maleylacetate. 4-Fluoromuconolactone + H2O <=> 2-Maleylacetate + Hydrofluoric acid (R08121, EC 3.1.1.45). Catalysed by carboxymethylenebutenolidase: BN42_30358, BN42_40744.
  2,3,5-Trichlorodienelactone <=> 2,3,5-Trichloromaleylacetate. 2,3,5-Trichlorodienelactone + H2O <=> 2,3,5-Trichloromaleylacetate (R09136, EC 3.1.1.45). Catalysed by carboxymethylenebutenolidase: BN42_30358, BN42_40744.
  3-Chloro-2-methyldienelactone <=> 3-Chloro-2-methylmaleylacetate. 3-Chloro-2-methyldienelactone + H2O <=> 3-Chloro-2-methylmaleylacetate (R09220, EC 3.1.1.45). Catalysed by carboxymethylenebutenolidase: BN42_30358, BN42_40744.
  2-Chloro-5-methyl-cis-dienelactone <=> 2-Chloro-5-methylmaleylacetate. 2-Chloro-5-methyl-cis-dienelactone + H2O <=> 2-Chloro-5-methylmaleylacetate (R09222, EC 3.1.1.45). Catalysed by carboxymethylenebutenolidase: BN42_30358, BN42_40744.
  (S)-Limonene <=> (4S)-Limonene-1,2-epoxide. (S)-Limonene + NADH + H+ + Oxygen <=> (4S)-Limonene-1,2-epoxide + NAD+ + H2O (R09385, EC 1.14.13.107). Catalysed by limonene 1,2-monooxygenase: BN42_90118.
  (4S)-Limonene-1,2-epoxide <=> (1R,2R,4S)-Limonene-1,2-diol. (4S)-Limonene-1,2-epoxide + H2O <=> (1R,2R,4S)-Limonene-1,2-diol (R09387, EC 3.3.2.8). Catalysed by limonene-1,2-epoxide hydrolase: ephG.
  (S)-Limonene <=> (4S)-Limonene-1,2-epoxide. (S)-Limonene + NADPH + Oxygen + H+ <=> (4S)-Limonene-1,2-epoxide + NADP+ + H2O (R09389, EC 1.14.13.107). Catalysed by limonene 1,2-monooxygenase: BN42_90118.
  (R)-Limonene <=> Limonene-1,2-epoxide. (R)-Limonene + NADPH + Oxygen + H+ <=> Limonene-1,2-epoxide + NADP+ + H2O (R09393, EC 1.14.13.107). Catalysed by limonene 1,2-monooxygenase: BN42_90118.
  Cholesterol <=> Cholest-4-en-3-one. Cholesterol + NAD+ <=> Cholest-4-en-3-one + NADH + H+ (R09920, EC 1.1.1.145, 5.3.3.1). Catalysed by 3beta-hydroxy-Delta5-steroid dehydrogenase / steroid Delta-isomerase: BN42_20954.
  5-Androstene-3,17-dione <=> Androstenedione (R09955, EC 5.3.3.1). Catalysed by steroid Delta-isomerase: BN42_20518.
  Links beta-Citronellol and (R)-(+)-Citronellal. beta-Citronellol + NAD+ <=> (R)-(+)-Citronellal + NADH + H+ (R10125, EC 1.1.1.-). Catalysed by citronellol/citronellal dehydrogenase: BN42_41274.
  Links (-)-Citronellol and (S)-(-)-Citronellal. (-)-Citronellol + NAD+ <=> (S)-(-)-Citronellal + NADH + H+ (R10126, EC 1.1.1.-). Catalysed by citronellol/citronellal dehydrogenase: BN42_41274.
  3,24-Dioxocholest-4-en-26-oyl-CoA <=> 3-Oxochol-4-en-24-oyl-CoA. 3,24-Dioxocholest-4-en-26-oyl-CoA + CoA <=> 3-Oxochol-4-en-24-oyl-CoA + Propanoyl-CoA (R13467, EC 2.3.1.16). Catalysed by acetyl-CoA acyltransferase: fadA, ltp.
  3-Oxochol-4-en-24-oyl-CoA <=> 3-Oxochol-4,22-dien-24-oyl-CoA. 3-Oxochol-4-en-24-oyl-CoA + Acceptor <=> 3-Oxochol-4,22-dien-24-oyl-CoA + Reduced acceptor (R13468, EC 1.3.99.-). Catalysed by 3-oxochol-4-en-24-oyl-CoA dehydrogenase: fadE (BN42_90071).
  3,22-Dioxochol-4-en-24-oyl-CoA <=> 3-Oxopregnene-20-carboxyl-CoA. 3,22-Dioxochol-4-en-24-oyl-CoA + CoA <=> 3-Oxopregnene-20-carboxyl-CoA + Acetyl-CoA (R13471, EC 2.3.1.16). Catalysed by acetyl-CoA acyltransferase: fadA, ltp.
  3-Oxo-4,17-pregnadiene-20-carboxyl-CoA <=> 17-Hydroxy-3-oxo-4-pregnene-20-carboxyl-CoA. 3-Oxo-4,17-pregnadiene-20-carboxyl-CoA + H2O <=> 17-Hydroxy-3-oxo-4-pregnene-20-carboxyl-CoA (R13473, EC 4.2.1.-). Catalysed by 3-oxo-4,17-pregnadiene-20-carboxyl-CoA hydratase alpha subunit: BN42_90037; 3-oxo-4,17-pregnadiene-20-carboxyl-CoA hydratase beta subunit: BN42_90036.
  17-Hydroxy-3-oxo-4-pregnene-20-carboxyl-CoA <=> Androstenedione. 17-Hydroxy-3-oxo-4-pregnene-20-carboxyl-CoA <=> Androstenedione + Propanoyl-CoA (R13474, EC 4.1.3.-). Catalysed by 17-hydroxy-3-oxo-4-pregnene-20-carboxyl-CoA lyase: ltp (BN42_90035).
  3-[(3aS,4S,5R,7aS)-5-Hydroxy-7a-methyl-1-oxooctahydro-1H-inden-4-yl]-3-oxopropanoyl-CoA <=> (3aS,4S,5R,7aS)-5-Hydroxy-7a-methyl-1-oxooctahydro-1H-indene-4-carboxyl-CoA + Acetyl-CoA. 3-[(3aS,4S,5R,7aS)-5-Hydroxy-7a-methyl-1-oxooctahydro-1H-inden-4-yl]-3-oxopropanoyl-CoA + CoA <=> (3aS,4S,5R,7aS)-5-Hydroxy-7a-methyl-1-oxooctahydro-1H-indene-4-carboxyl-CoA + Acetyl-CoA (R13479, EC 2.3.1.16). Catalysed by acetyl-CoA acyltransferase: fadA, ltp.
  9-Carboxy-6-methyl-3,7-dioxononanoyl-CoA <=> 7-Carboxy-4-methyl-5-oxoheptanoyl-CoA. 9-Carboxy-6-methyl-3,7-dioxononanoyl-CoA + CoA <=> 7-Carboxy-4-methyl-5-oxoheptanoyl-CoA + Acetyl-CoA (R13483, EC 2.3.1.16). Catalysed by acetyl-CoA acyltransferase: fadA, ltp.

[Other genes on the map]
  far (BN42_20635): alpha-methylacyl-CoA racemase [K01796; EC 5.1.99.4]
  mcr (BN42_21002): alpha-methylacyl-CoA racemase [K01796; EC 5.1.99.4]
  BN42_90039: Putative FadE28-like Acyl-CoA dehydrogenase [K22821; EC 1.3.99.-]
  BN42_90038: Putative FadE29-like Acyl-CoA dehydrogenase [K22822; EC 1.3.99.-]
  fadE (BN42_90061): 5OH-HIP-CoA dehydrogenase [K28221; EC 1.3.99.-]
  fadE (BN42_90059): acyl-CoA dehydrogenase [K28230; EC 1.3.99.-]
  echA (BN42_30228): enoyl-CoA hydratase [K28232; EC 4.2.1.-]

[Modules complete in this genome]
  Pentose phosphate pathway (Pentose phosphate cycle) (M00004)
  Pentose phosphate pathway, oxidative phase, glucose-6P => ribulose-5P (M00006)
  Pentose phosphate pathway, non-oxidative phase, fructose-6P => ribose-5P (M00007)
  Dissimilatory nitrate reduction, nitrate => ammonia (M00530)
  Phosphate acetyltransferase-acetate kinase pathway, acetyl-CoA => acetate (M00579)
  Methylcitrate cycle (M00982)
